KBase model GCF_000270305.1: Pentose phosphate pathway
Organism: Clostridium sp. SY8519
8 reactions and 8 genes.
The model file names no subsystems; reactions are grouped by the subsystem or pathway that their identifiers have in BiGG, VMH, KEGG or MetaCyc, so a group may be only a fragment of its pathway.

reaction | equation | compartment | EC | gene rule | PMID
rxn01476_c0: 6-Phospho-D-glucono-1,5-lactone lactonohydrolase | H2O + 6-phospho-D-glucono-1-5-lactone → H+ + 6-Phospho-D-gluconate | cytosol | 3.1.1.31 | CXIVA_RS10980 | -
rxn01986_c0: 2-Deoxy-D-ribose 1-phosphate 1,5-phosphomutase | deoxyribose-1-phosphate ⇌ deoxyribose-5-phosphate | cytosol | 5.4.2.7 | CXIVA_RS12345 | -
rxn00784_c0: 2-deoxy-D-ribose-5-phosphate acetaldehyde-lyase (D-glyceraldehyde-3-phosphate-forming) | deoxyribose-5-phosphate ⇌ Acetaldehyde + Glyceraldehyde3-phosphate | cytosol | 4.1.2.4 | CXIVA_RS12085 | -
rxn01200_c0: Sedoheptulose-7-phosphate:D-glyceraldehyde-3-phosphate glycolaldehyde transferase | Glyceraldehyde3-phosphate + Sedoheptulose7-phosphate ⇌ ribose-5-phosphate + D-Xylulose5-phosphate | cytosol | 2.2.1.1 | CXIVA_RS04685 or CXIVA_RS04690 | -
rxn00777_c0: D-ribose-5-phosphate aldose-ketose-isomerase | ribose-5-phosphate ⇌ D-Ribulose5-phosphate | cytosol | 5.3.1.6 | CXIVA_RS12580 | -
rxn01116_c0: D-Ribulose-5-phosphate 3-epimerase | D-Ribulose5-phosphate ⇌ D-Xylulose5-phosphate | cytosol | 5.1.3.1 | CXIVA_RS13015 | -
rxn00770_c0: ATP:D-ribose-5-phosphate diphosphotransferase | ATP + ribose-5-phosphate ⇌ AMP + H+ + PRPP | cytosol | 2.7.6.1 | CXIVA_RS05945 | -
rxn00778_c0: D-Ribose 1,5-phosphomutase | Ribose 1-phosphate ⇌ ribose-5-phosphate | cytosol | 5.4.2.2, 5.4.2.7 | CXIVA_RS12345 | -